Cardiolipin Biosynthesis CL(a-13:0/i-14:0/i-12:0/a-21:0)[rac] (PW591740)

Organism: Bos taurus
Category: Metabolic
Propagated by homology from PW398148

Summary:
Cardiolipin (CL) is an important component of the inner mitochondrial membrane where it constitutes about 20% of the total lipid composition. It is essential for the optimal function of numerous enzymes that are involved in mitochondrial energy metabolism (Wikipedia). Cardiolipin biosynthesis occurs mainly in the mitochondria, but there also exists an alternative synthesis route for CDP-diacylglycerol that takes place in the endoplasmic reticulum. This second route may supplement this pathway. All membrane-localized enzymes are coloured dark green in the image. First, dihydroxyacetone phosphate (or glycerone phosphate) from glycolysis is used by the cytosolic enzyme glycerol-3-phosphate dehydrogenase [NAD(+)] to synthesize sn-glycerol 3-phosphate. Second, the mitochondrial outer membrane enzyme glycerol-3-phosphate acyltransferase esterifies an acyl-group to the sn-1 position of sn-glycerol 3-phosphate to form 1-acyl-sn-glycerol 3-phosphate (lysophosphatidic acid or LPA). Third, the enzyme 1-acyl-sn-glycerol-3-phosphate acyltransferase converts LPA into phosphatidic acid (PA or 1,2-diacyl-sn-glycerol 3-phosphate) by esterifying an acyl-group to the sn-2 position of the glycerol backbone. PA is then transferred to the inner mitochondrial membrane to continue cardiolipin synthesis. Fourth, magnesium-dependent phosphatidate cytidylyltransferase catalyzes the conversion of PA into CDP-diacylglycerol. Fifth, CDP-diacylglycerol--glycerol-3-phosphate 3-phosphatidyltransferase synthesizes phosphatidylglycerophosphate (PGP). Sixth, phosphatidylglycerophosphatase and protein-tyrosine phosphatase dephosphorylates PGP to form phosphatidylglycerol (PG). Last, cardiolipin synthase catalyzes the synthesis of cardiolipin by transferring a phosphatidyl group from a second CDP-diacylglycerol to PG. It requires a divalent metal cation cofactor.

Proteins:
Glycerol-3-phosphate dehydrogenase [NAD(+)], cytoplasmic (GPD1, Q5EA88); Glycerol-3-phosphate dehydrogenase [NAD(+)], cytoplasmic (GPD1, Q2HJE6); Phosphatidate cytidylyltransferase 2 (CDS2, A0JNC1); CDP-diacylglycerol--glycerol-3-phosphate 3-phosphatidyltransferase, mitochondrial (PGS1, Q2KJ28); Glycerol-3-phosphate acyltransferase; 1-Acyl-sn-glycerol-3-phosphate acyltransferase epsilon; Phosphatidylglycerophosphatase and protein-tyrosine phosphatase 1; Cardiolipin synthase

Genes in the diagram:
GPAM, AGPAT4, PTPMT1, CRLS1

Metabolites:
Anteisotridecanoyl-CoA; CDP-DG(a-13:0/i-14:0); CDP-DG(i-12:0/a-21:0); Coenzyme A; Cytidine monophosphate; Cytidine triphosphate; Dihydroxyacetone phosphate; Glycerol 3-phosphate; Hydrogen Ion; Isotetradecanoyl-CoA; LysoPA(a-13:0/0:0); NAD; NADH; PA(a-13:0/i-14:0); PG(16:0/16:0); PGP(a-13:0/i-14:0); Phosphate; Pyrophosphate; Water

Reactions among these elements:
1. Dihydroxyacetone phosphate + NADH => Glycerol 3-phosphate + NAD; enzyme: Glycerol-3-phosphate dehydrogenase [NAD(+)], cytoplasmic (GPD1)
2. Anteisotridecanoyl-CoA + Glycerol 3-phosphate => Coenzyme A + LysoPA(a-13:0/0:0); enzyme: Glycerol-3-phosphate acyltransferase
3. LysoPA(a-13:0/0:0) + Isotetradecanoyl-CoA => PA(a-13:0/i-14:0) + Coenzyme A; enzyme: 1-Acyl-sn-glycerol-3-phosphate acyltransferase epsilon
4. Cytidine triphosphate + PA(a-13:0/i-14:0) => Pyrophosphate + CDP-DG(a-13:0/i-14:0); enzyme: Phosphatidate cytidylyltransferase 2
5. CDP-DG(a-13:0/i-14:0) + Glycerol 3-phosphate => PGP(a-13:0/i-14:0) + Cytidine monophosphate; enzyme: CDP-diacylglycerol--glycerol-3-phosphate 3-phosphatidyltransferase, mitochondrial